Transport in an organism or community that the file does not name
Subsystem of Schilling2002 - Genome-scale metabolic network of Helicobacter pylori (iCS291) (SystemsBioinformatics/ecmtool), a genome-scale metabolic model of an organism or community that the file does not name. It holds 61 reactions.
The model file names no subsystems; reactions are grouped by the subsystem or pathway that their identifiers have in BiGG, VMH, KEGG or MetaCyc, so a group may be only a fragment of its pathway.

- ATP [cytoplasm] + DIPEPxt [extracellular] -> ADP [cytoplasm] + DIPEP [cytoplasm] + PI [cytoplasm]. DPEPTP, no gene assigned.
- ATP [cytoplasm] + OPEPxt [extracellular] -> ADP [cytoplasm] + OPEP [cytoplasm] + PI [cytoplasm]. OPEPTP, no gene assigned.
- NAxt [extracellular] + PROxt [extracellular] <-> NA [cytoplasm] + PRO [cytoplasm]. PROTP1, no gene assigned.
- NAxt [extracellular] <-> HEXT [cytoplasm] + NA [cytoplasm]. NATP, no gene assigned.
- HEXT [cytoplasm] + SERxt [extracellular] <-> SER [cytoplasm]. SERTP, no gene assigned.
- ETHxt [extracellular] + HEXT [cytoplasm] <-> ETH [cytoplasm]. ETHTP, no gene assigned.
- ACxt [extracellular] + HEXT [cytoplasm] <-> AC [cytoplasm]. ACTP, no gene assigned.
- GLACxt [extracellular] + HEXT [cytoplasm] -> GLAC [cytoplasm]. GLACTP, no gene assigned.
- GLCxt [extracellular] + HEXT [cytoplasm] -> GLC [cytoplasm]. GLCTP, no gene assigned.
- HEXT [cytoplasm] + PROxt [extracellular] <-> PRO [cytoplasm]. PROTP3, no gene assigned.
- HEXT [cytoplasm] + LACxt [extracellular] <-> LAC [cytoplasm]. LACTP, no gene assigned.
- GLUxt [extracellular] + HEXT [cytoplasm] <-> GLU [cytoplasm]. GLTTP, no gene assigned.
- ALAxt [extracellular] + HEXT [cytoplasm] -> ALA [cytoplasm]. ALATP, no gene assigned.
- DALAxt [extracellular] + HEXT [cytoplasm] -> DALA [cytoplasm]. DALATP, no gene assigned.
- GLYxt [extracellular] + HEXT [cytoplasm] -> GLY [cytoplasm]. GLYTP2, no gene assigned.
- DSERxt [extracellular] + HEXT [cytoplasm] -> DSER [cytoplasm]. DSERTP, no gene assigned.
- HEXT [cytoplasm] + ORNxt [extracellular] <-> ORN [cytoplasm]. ORNTP, no gene assigned.
- ARGxt [extracellular] + HEXT [cytoplasm] <-> ARG [cytoplasm]. ARGTP, no gene assigned.
- HEXT [cytoplasm] + SUCCxt [extracellular] <-> SUCC [cytoplasm]. SUCTP, no gene assigned.
- FUMxt [extracellular] + HEXT [cytoplasm] <-> FUM [cytoplasm]. FUMTP, no gene assigned.
- HEXT [cytoplasm] + MALxt [extracellular] <-> MAL [cytoplasm]. MALTP, no gene assigned.
- ASPxt [extracellular] + HEXT [cytoplasm] <-> ASP [cytoplasm]. ASPTP, no gene assigned.
- ADNxt [extracellular] + HEXT [cytoplasm] -> ADN [cytoplasm]. NUPCTP1, no gene assigned.
- HEXT [cytoplasm] + URIxt [extracellular] -> URI [cytoplasm]. NUPCTP2, no gene assigned.
- CYTDxt [extracellular] + HEXT [cytoplasm] -> CYTD [cytoplasm]. NUPCTP3, no gene assigned.
- DTxt [extracellular] + HEXT [cytoplasm] -> DT [cytoplasm]. NUPCTP4, no gene assigned.
- DAxt [extracellular] + HEXT [cytoplasm] -> DA [cytoplasm]. NUPCTP5, no gene assigned.
- DCxt [extracellular] + HEXT [cytoplasm] -> DC [cytoplasm]. NUPCTP6, no gene assigned.
- DUxt [extracellular] + HEXT [cytoplasm] -> DU [cytoplasm]. NUPCTP7, no gene assigned.
- AKGxt [extracellular] + HEXT [cytoplasm] <-> AKG [cytoplasm]. KGTP, no gene assigned.
- HEXT [cytoplasm] + PIxt [extracellular] <-> PI [cytoplasm]. PITTP, no gene assigned.
- ADxt [extracellular] + HEXT [cytoplasm] -> AD [cytoplasm]. ADTP, no gene assigned.
- GSNxt [extracellular] + HEXT [cytoplasm] -> GSN [cytoplasm]. GSNTP, no gene assigned.
- HEXT [cytoplasm] + URAxt [extracellular] -> URA [cytoplasm]. URATP, no gene assigned.
- HEXT [cytoplasm] + NH3xt [extracellular] <-> NH3 [cytoplasm]. NH3TP, no gene assigned.
- HEXT [cytoplasm] + PYRxt [extracellular] <-> PYR [cytoplasm]. PYRT, no gene assigned.
- HEXT [cytoplasm] + LYSxt [extracellular] <-> LYS [cytoplasm]. LYSTP, no gene assigned.
- HEXT [cytoplasm] + PHExt [extracellular] <-> PHE [cytoplasm]. PHETP, no gene assigned.
- HEXT [cytoplasm] + THRxt [extracellular] <-> THR [cytoplasm]. THRTP, no gene assigned.
- HEXT [cytoplasm] + TRPxt [extracellular] <-> TRP [cytoplasm]. TRPTP, no gene assigned.
- HEXT [cytoplasm] + TYRxt [extracellular] <-> TYR [cytoplasm]. TYRTP, no gene assigned.
- AACxt [extracellular] + HEXT [cytoplasm] <-> AAC [cytoplasm]. AACTP, no gene assigned.
- ATP [cytoplasm] + PROxt [extracellular] -> ADP [cytoplasm] + PI [cytoplasm] + PRO [cytoplasm]. PROTP2, no gene assigned.
- ATP [cytoplasm] + GLNxt [extracellular] -> ADP [cytoplasm] + GLN [cytoplasm] + PI [cytoplasm]. GLNTP, no gene assigned.
- ATP [cytoplasm] + VALxt [extracellular] -> ADP [cytoplasm] + PI [cytoplasm] + VAL [cytoplasm]. VALTP, no gene assigned.
- ATP [cytoplasm] + ILExt [extracellular] -> ADP [cytoplasm] + ILE [cytoplasm] + PI [cytoplasm]. ILETP, no gene assigned.
- ATP [cytoplasm] + LEUxt [extracellular] -> ADP [cytoplasm] + LEU [cytoplasm] + PI [cytoplasm]. LEUTP, no gene assigned.
- ASNxt [extracellular] + ATP [cytoplasm] -> ADP [cytoplasm] + ASN [cytoplasm] + PI [cytoplasm]. ASNTP, no gene assigned.
- ATP [cytoplasm] + THIAMxt [extracellular] -> ADP [cytoplasm] + PI [cytoplasm] + THIAMIN [cytoplasm]. THIAMTP, no gene assigned.
- O2xt [extracellular] <-> O2 [cytoplasm]. O2TP, no gene assigned.
- CO2xt [extracellular] <-> CO2 [cytoplasm]. CO2TP, no gene assigned.
- UREAxt [extracellular] <-> Urea [cytoplasm]. UREATP, no gene assigned.
- FORxt [extracellular] <-> FOR [cytoplasm]. FORTR, no gene assigned.
- GNxt [extracellular] <-> GN [cytoplasm]. GNTP, no gene assigned.
- HYXNxt [extracellular] <-> HYXN [cytoplasm]. HYXNTP, no gene assigned.
- ATP [cytoplasm] + SLFxt [extracellular] -> ADP [cytoplasm] + PI [cytoplasm] + SLF [cytoplasm]. SLFTP, no gene assigned.
- ATP [cytoplasm] + CYSxt [extracellular] -> ADP [cytoplasm] + CYS [cytoplasm] + PI [cytoplasm]. CYSTP, no gene assigned.
- ATP [cytoplasm] + METxt [extracellular] -> ADP [cytoplasm] + MET [cytoplasm] + PI [cytoplasm]. METTP, no gene assigned.
- H2CO3xt [extracellular] <-> H2CO3 [cytoplasm]. BCRBTP, no gene assigned.
- GLYCLxt [extracellular] <-> GLYCL [cytoplasm]. GLYCLTP, no gene assigned.
- GLAL [cytoplasm] <-> GLALxt [extracellular]. GLALTP, no gene assigned.